# Cardiolipin Biosynthesis CL(18:1(9Z)/18:1(11Z)/22:5(4Z,7Z,10Z,13Z,16Z)/22:5(7Z,10Z,13Z,16Z,19Z)) (SMP0029019, PW029896)

Organism: Homo sapiens
Category: Metabolite Pathway / Metabolic

## Summary
Cardiolipin (CL) is an important component of the inner mitochondrial membrane where it constitutes about 20% of the total lipid composition. It is essential for the optimal function of numerous enzymes that are involved in mitochondrial energy metabolism. (Wikipedia) Cardiolipin biosynthesis occurs mainly in the mitochondria, but there also exists an alternative synthesis route for CDP-diacylglycerol that takes place in the endoplasmic reticulum. This second route may supplement this pathway. All membrane-localized enzymes are coloured dark green in the image. First, dihydroxyacetone phosphate (or glycerone phosphate) from glycolysis is used by the cytosolic enzyme glycerol-3-phosphate dehydrogenase [NAD(+)] to synthesize sn-glycerol 3-phosphate. Second, the mitochondrial outer membrane enzyme glycerol-3-phosphate acyltransferase esterifies an acyl-group to the sn-1 position of sn-glycerol 3-phosphate to form 1-acyl-sn-glycerol 3-phosphate (lysophosphatidic acid or LPA). Third, the enzyme 1-acyl-sn-glycerol-3-phosphate acyltransferase converts LPA into phosphatidic acid (PA or 1,2-diacyl-sn-glycerol 3-phosphate) by esterifying an acyl-group to the sn-2 position of the glycerol backbone. PA is then transferred to the inner mitochondrial membrane to continue cardiolipin synthesis. Fourth, magnesium-dependent phosphatidate cytidylyltransferase catalyzes the conversion of PA into CDP-diacylglycerol. Fifth, CDP-diacylglycerol--glycerol-3-phosphate 3-phosphatidyltransferase synthesizes phosphatidylglycerophosphate (PGP). Sixth, phosphatidylglycerophosphatase and protein-tyrosine phosphatase dephosphorylates PGP to form phosphatidylglycerol (PG). Last, cardiolipin synthase catalyzes the synthesis of cardiolipin by transferring a phosphatidyl group from a second CDP-diacylglycerol to PG. It requires a divalent metal cation cofactor.

## Reactions and transport
1. NADH + Dihydroxyacetone phosphate + Hydrogen Ion => NAD + Glycerol 3-phosphate; catalyst: Glycerol-3-phosphate dehydrogenase [NAD(+)], cytoplasmic (GPD1)
2. Oleoyl-CoA + Glycerol 3-phosphate => Coenzyme A + LPA(18:1(9Z)/0:0); catalyst: Glycerol-3-phosphate acyltransferase 1, mitochondrial (GPAM)
3. LPA(18:1(9Z)/0:0) + cis-Vaccenoyl-CoA => Coenzyme A + PA(18:1(9Z)/18:1(11Z)); catalyst: 1-acyl-sn-glycerol-3-phosphate acyltransferase epsilon (AGPAT5)
4. Cytidine triphosphate + PA(18:1(9Z)/18:1(11Z)) => CDP-DG(18:1(9Z)/18:1(11Z)) + Pyrophosphate; catalyst: Phosphatidate cytidylyltransferase 2 (CDS2); EC 2.7.7.41
5. CDP-DG(18:1(9Z)/18:1(11Z)) + Glycerol 3-phosphate => Cytidine monophosphate + PGP(18:1(9Z)/18:1(11Z)); catalyst: CDP-diacylglycerol--glycerol-3-phosphate 3-phosphatidyltransferase, mitochondrial (PGS1); EC 2.7.8.5
6. Water + PGP(18:1(9Z)/18:1(11Z)) => PG(18:1(9Z)/18:1(11Z)) + Phosphate; catalyst: Phosphatidylglycerophosphatase and protein-tyrosine phosphatase 1 (PTPMT1)
7. PG(18:1(9Z)/18:1(11Z)) + CDP-DG(22:5(4Z,7Z,10Z,13Z,16Z)/22:5(7Z,10Z,13Z,16Z,19Z)) => Cytidine monophosphate + CL(18:1(9Z)/18:1(11Z)/22:5(4Z,7Z,10Z,13Z,16Z)/22:5(7Z,10Z,13Z,16Z,19Z)); catalyst: Cardiolipin synthase (CRLS1)

## Linked pathways
Glycolysis via Dihydroxyacetone phosphate

## Proteins
Phosphatidate cytidylyltransferase 2 (CDS2, O95674); Cardiolipin synthase (CRLS1, Q9UJA2); CDP-diacylglycerol--glycerol-3-phosphate 3-phosphatidyltransferase, mitochondrial (PGS1, Q32NB8); Glycerol-3-phosphate acyltransferase 1, mitochondrial (GPAM, Q9HCL2); Glycerol-3-phosphate dehydrogenase [NAD(+)], cytoplasmic (GPD1, P21695); Phosphatidylglycerophosphatase and protein-tyrosine phosphatase 1 (PTPMT1, Q8WUK0); 1-acyl-sn-glycerol-3-phosphate acyltransferase epsilon (AGPAT5, Q9NUQ2)

## Metabolites
CDP-DG(18:1(9Z)/18:1(11Z)); CDP-DG(22:5(4Z,7Z,10Z,13Z,16Z)/22:5(7Z,10Z,13Z,16Z,19Z)); CL(18:1(9Z)/18:1(11Z)/22:5(4Z,7Z,10Z,13Z,16Z)/22:5(7Z,10Z,13Z,16Z,19Z)); Coenzyme A; Cytidine monophosphate; Cytidine triphosphate; Dihydroxyacetone phosphate; Glycerol 3-phosphate; Hydrogen Ion; LPA(18:1(9Z)/0:0); NAD; NADH; Oleoyl-CoA; PA(18:1(9Z)/18:1(11Z)); PG(18:1(9Z)/18:1(11Z)); PGP(18:1(9Z)/18:1(11Z)); Phosphate; Pyrophosphate; Water; cis-Vaccenoyl-CoA

## References
PMID 16678169, PMID 21173190, PMID 22409430, PMID 18238778, PMID 16460752, PMID 24549054, PMID 7772607, PMID 14702039, PMID 17974005